sci_secondary_model (kaist-sbml/gem): ATP-driven transport
Organism: Streptomyces coelicolor A3(2)
3 reactions and 40 genes.
The model file names no subsystems; reactions are grouped by the subsystem or pathway that their identifiers have in BiGG, VMH, KEGG or MetaCyc, so a group may be only a fragment of its pathway.

1. L-arginine transport via ABC system (ARGabc), EC 3.6.3.21
   L-Arginine [extracellular] + ATP [cytoplasm] + H2O [cytoplasm] => ADP [cytoplasm] + L-Arginine [cytoplasm] + H+ [cytoplasm] + Phosphate [cytoplasm]
   Genes: (B446_RS09645 or B446_RS23665 or B446_RS25780 or B446_RS24095 or B446_RS10165 or B446_RS28510 or B446_RS24870 or B446_RS03440 or B446_RS16135 or B446_RS31635 or B446_RS26585 or B446_RS03025 or B446_RS07975 or B446_RS15435 or B446_RS03150 or B446_RS27160 or B446_RS23960 or B446_RS13875 or B446_RS31790 or B446_RS12890 or B446_RS32335 or B446_RS22775 or B446_RS07465 or B446_RS14865 or B446_RS24130) and B446_RS14855 and B446_RS14860 and B446_RS14850

2. L-lysine transport via ABC system (LYSabc), EC 3.6.3.21
   ATP [cytoplasm] + H2O [cytoplasm] + L-Lysine [extracellular] => ADP [cytoplasm] + H+ [cytoplasm] + L-Lysine [cytoplasm] + Phosphate [cytoplasm]
   Genes: (B446_RS09645 or B446_RS23665 or B446_RS25780 or B446_RS24095 or B446_RS10165 or B446_RS28510 or B446_RS24870 or B446_RS03440 or B446_RS16135 or B446_RS31635 or B446_RS26585 or B446_RS03025 or B446_RS07975 or B446_RS15435 or B446_RS03150 or B446_RS27160 or B446_RS23960 or B446_RS13875 or B446_RS31790 or B446_RS12890 or B446_RS32335 or B446_RS22775 or B446_RS07465 or B446_RS14865 or B446_RS24130) and B446_RS14855 and B446_RS14860 and B446_RS14850

3. L-threonine transport via ABC system (THRabc)
   ATP [cytoplasm] + H2O [cytoplasm] + L-Threonine [extracellular] => ADP [cytoplasm] + H+ [cytoplasm] + Phosphate [cytoplasm] + L-Threonine [cytoplasm]
   Genes: ((B446_RS23040 or B446_RS10435) and B446_RS10440 and SCO0707 and SCO0708 and SCO0706) or ((B446_RS10435 or B446_RS14865) and B446_RS10440 and B446_RS10425 and B446_RS10430 and B446_RS10420) or (B446_RS10435 and B446_RS10440 and SCO7183 and SCO7184 and SCO7185)